One subsystem of AGORA2 Escherichia coli DEC10A, a genome-scale metabolic model of Escherichia coli DEC10A, version 2.01: 30 reactions and 41 genes.

reaction | equation | compartment | EC | gene rule | PMID
5-dehydro-D-gluconate reductase | 5-Dehydro-D-gluconate + H+ + NADPH ⇌ D-gluconate + NADP+ | cytosol | 1.1.1.69 | - | -
Gluconate dehydratase | D-gluconate → 2-Dehydro-3-deoxy-D-gluconate + H2O | cytosol | 4.2.1.39 | WP_001273779.1 | -
gluconokinase | ATP + D-gluconate → 6-Phospho-D-gluconate + ADP + H+ | cytosol | 2.7.1.12 | (WP_000108330.1 or BD17_RS22085) or (BD17_RS22085 or WP_000108330.1) | -
6-phosphogluconate dehydratase | 6-Phospho-D-gluconate → 2-Dehydro-3-deoxy-D-gluconate 6-phosphate + H2O | cytosol | 4.2.1.12 | 868180.3.2526_2.peg | -
2-dehydro-3-deoxy-phosphogluconate aldolase | 2-Dehydro-3-deoxy-D-gluconate 6-phosphate → Glyceraldehyde 3-phosphate + Pyruvate | cytosol | 4.1.2.14 | - | -
2-Deoxy-D-ribose-5-phosphate acetaldehyde-lyase | 2-deoxy-D-ribose 5-phosphate(2-) ⇌ Acetaldehyde + Glyceraldehyde 3-phosphate | cytosol | 4.1.2.4 | BD17_RS00555 | -
Transaldolase | Glyceraldehyde 3-phosphate + Sedoheptulose 7-phosphate ⇌ D-Erythrose 4-phosphate + D-Fructose 6-phosphate | cytosol | 2.2.1.2 | 868180.3.133_41.peg or 868180.3.3337_41.peg | -
Sedoheptulose 1,7-bisphosphate D-glyceraldehyde-3-phosphate-lyase | Sedoheptulose 1,7-bisphosphate ⇌ Dihydroxyacetone phosphate + D-Erythrose 4-phosphate | cytosol | 4.1.2.13 | BD17_RS19240 or BD17_RS14215 or WP_000440782.1 | -
Transketolase | D-Erythrose 4-phosphate + D-xylulose 5-phosphate(2-) ⇌ D-Fructose 6-phosphate + Glyceraldehyde 3-phosphate | cytosol | 2.2.1.1 | 868180.3.3338_42.peg or 868180.3.3900_42.peg | -
D-xylulose-5-phosphate:thiamin diphosphate glycolaldehydetransferase | H+ + Thiamine diphosphate + D-xylulose 5-phosphate(2-) ⇌ alpha,beta-Dihydroxyethyl-ThDP + Glyceraldehyde 3-phosphate | cytosol | - | WP_000006806.1 | -
Transketolase | alpha-D-Ribose 5-phosphate + D-xylulose 5-phosphate(2-) ⇌ Glyceraldehyde 3-phosphate + Sedoheptulose 7-phosphate | cytosol | 2.2.1.1 | 868180.3.3338_42.peg or 868180.3.3900_42.peg | -
ATPSedoheptulose 7-phosphate 1-phosphotransferase | ATP + Sedoheptulose 7-phosphate → ADP + H+ + Sedoheptulose 1,7-bisphosphate | cytosol | 2.7.1.11 | BD17_RS23195 | -
Phosphogluconate Dehydrogenase | 6-Phospho-D-gluconate + NADP+ → CO2 + NADPH + D-ribulose 5-phosphate(2-) | cytosol | 1.1.1.351, 1.1.1.44 | 868180.3.2794_18.peg | -
Ribulose 5-Phosphate 3-Epimerase | D-ribulose 5-phosphate(2-) ⇌ D-xylulose 5-phosphate(2-) | cytosol | 5.1.3.1 | WP_000816280.1 or BD17_RS21820 | -
Ribose-5-Phosphate Isomerase | alpha-D-Ribose 5-phosphate ⇌ D-ribulose 5-phosphate(2-) | cytosol | 5.3.1.6 | 868180.3.3872_39.peg or 868180.3.3873_39.peg or 868180.3.5211_40.peg | -
Deoxyribokinase | ATP + 2-deoxy-D-ribose → 2-deoxy-D-ribose 5-phosphate(2-) + ADP + H+ | cytosol | 2.7.1.15 | WP_001300603.1 or WP_000621656.1 or BD17_RS24075 | -
2-Deoxy-D-Ribose 1-Phosphate 1, 5-Phosphomutase Ec:5.4.2.7 | 2-Deoxy-D-ribose 1-phosphate ⇌ 2-deoxy-D-ribose 5-phosphate(2-) | cytosol | 5.4.2.7 | (WP_000816471.1 or BD17_RS00565 or WP_000090578.1) or BD17_RS26540 | -
glucose 6-phosphate dehydrogenase | D-Glucose 6-phosphate + NADP+ → 6-phospho-D-glucono-1,5-lactone + H+ + NADPH | cytosol | - | WP_000301727.1 or BD17_RS12630 | -
6-Phosphogluconolactonase | 6-phospho-D-glucono-1,5-lactone + H2O → 6-Phospho-D-gluconate + H+ | cytosol | 3.1.1.31 | 868180.3.903_32.peg | -
Glucose dehydrogenase (ubiquinone-8 as acceptor), periplasmatic | D-glucose [periplasm] + H2O [periplasm] + Ubiquinone-8 [cytosol] → D-gluconate [periplasm] + H+ [periplasm] + Ubiquinol-8 [cytosol] | several | - | - | -
beta-D-Glucose:quinone 1-oxoreductase (menaquinone) | beta D-glucose + Menaquinone 8 ⇌ Gluconolactone + Menaquinol 8 | cytosol | - | 868180.3.247_17.peg | -
beta-D-Glucose:quinone 1-oxoreductase (ubiquinone), irreversible | beta D-glucose + Ubiquinone-8 → Gluconolactone + Ubiquinol-8 | cytosol | - | 868180.3.247_17.peg | -
ATP:Sedoheptulose 1-Phosphotransferase | Sedoheptulose + ATP ⇌ Sedoheptulose 1-phosphate + ADP + H+ | cytosol | 2.7.1.3 | BD17_RS27885 | -
L-idonate 5-dehydrogenase | 5-Dehydro-D-gluconate + H+ + NADH ⇌ L-Idonate + NAD+ | cytosol | 1.1.1.264 | - | -
Phosphopentomutase | alpha-D-Ribose 1-phosphate ⇌ alpha-D-Ribose 5-phosphate | cytosol | 5.4.2.-, 5.4.2.2, 5.4.2.7 | (WP_000816471.1 or BD17_RS00565 or WP_000090578.1) or (WP_000775799.1 or BD17_RS09515) or BD17_RS26540 | -
Phosphoribosylpyrophosphate Synthetase | ATP + alpha-D-Ribose 5-phosphate ⇌ AMP + H+ + 5-Phospho-alpha-D-ribose 1-diphosphate | cytosol | 2.7.6.1 | WP_001298109.1 or BD17_RS08915 | -
Ribokinase | ATP + D-ribose → ADP + H+ + alpha-D-Ribose 5-phosphate | cytosol | 2.7.1.15 | BD17_RS24075 or WP_000621656.1 or WP_001300603.1 | -
D-Ribulokinase | ATP + D-ribulose → ADP + H+ + D-ribulose 5-phosphate(2-) | cytosol | 2.7.1.47 | (BD17_RS01000 or WP_000951783.1) or (WP_001195587.1 or BD17_RS14250) | -
L-ribulokinase (L-ribulose) | ATP + L-Ribulose → ADP + H+ + L-Ribulose 5-phosphate | cytosol | 2.7.1.16 | WP_000951783.1 or BD17_RS01000 | -
Xylulokinase | ATP + D-xylulose → ADP + H+ + D-xylulose 5-phosphate(2-) | cytosol | 2.7.1.17 | BD17_RS25165 | -

Subsystem: Pentose phosphate pathway